One subsystem of v4.1.2 (Halion1/dFBA-Y.lipo), a genome-scale metabolic model of Yarrowia lipolytica: 11 reactions and 11 genes.

1. methionyl-tRNA synthetase, EC 6.1.1.10
   ATP + L-methionine + tRNA(Met), mitchondrial -> AMP + diphosphate + Met-tRNA(Met)  (mitochondrion)
   Genes: YALI0D03619g
   Evidence: PMID 2645139
   KEGG R03659
   Note: Reaction included due to orthology and bidirectional BLAST with S. cerevisiae gene, added by getModelFromHomology

2. sulfate adenylyltransferase, EC 2.7.7.4
   ATP + H+ + sulphate -> 5'-adenylyl sulfate + diphosphate  (cytoplasm)
   Genes: YALI0B08184g
   Evidence: PMID 197388
   KEGG R00529
   Note: Reaction included due to orthology and bidirectional BLAST with S. cerevisiae gene, added by getModelFromHomology

3. thioredoxin reductase (NADPH), EC 1.8.1.9
   H+ + NADPH + TRX1 disulphide -> NADP(+) + TRX1  (cytoplasm)
   Genes: YALI0D27126g and YALI0E19448g
   KEGG R02016
   Note: Reaction included due to orthology and bidirectional BLAST with S. cerevisiae gene, added by getModelFromHomology, manual curated grRules

4. thioredoxin reductase (NADPH), EC 1.8.1.7, 1.8.1.9
   H+ + NADPH + TRX1 disulphide -> NADP(+) + TRX1  (mitochondrion)
   Genes: (YALI0F01496g and YALI0D27126g) or (YALI0F01496g and YALI0E18029g)
   Evidence: PMID 15701801
   KEGG R02016
   Note: Reaction included due to orthology and bidirectional BLAST with S. cerevisiae gene, added by getModelFromHomology, manual curated grRules

5. 5-methyltetrahydropteroyltriglutamate-homocysteine S-methyltransferase, EC 2.1.1.14
   5-methyltetrahydropteroyltri-L-glutamic acid + L-homocysteine -> L-methionine + tetrahydropteroyltri-L-glutamic acid  (cytoplasm)
   Genes: YALI0E12683g
   Evidence: PMID 3542720
   KEGG R04405
   Note: Reaction included due to orthology and bidirectional BLAST with S. cerevisiae gene, added by getModelFromHomology

6. methionyl-tRNA synthetase, EC 6.1.1.10
   ATP + L-methionine + tRNA(Met) -> AMP + diphosphate + Met-tRNA(Met)  (cytoplasm)
   Genes: YALI0F29843g
   Evidence: PMID 6304034
   KEGG R03659
   Note: Reaction included due to orthology and bidirectional BLAST with S. cerevisiae gene, added by getModelFromHomology

7. cystathionine b-lyase, EC 4.4.1.8
   H2O + L-cystathionine -> ammonium + L-homocysteine + pyruvate  (cytoplasm)
   Genes: YALI0D00605g
   Evidence: PMID 10922376
   Note: Reaction included due to orthology and bidirectional BLAST with S. cerevisiae gene, added by getModelFromHomology

8. methionine synthase, EC 2.1.1.14
   5-methyltetrahydrofolate + L-homocysteine -> H+ + L-methionine + THF  (cytoplasm)
   Genes: YALI0E12683g
   Evidence: PMID 16083849
   KEGG R00946
   Note: Reaction included due to orthology and bidirectional BLAST with S. cerevisiae gene, added by getModelFromHomology

9. cystathionine g-lyase, EC 4.4.1.1
   H2O + L-cystathionine -> 2-oxobutanoate + ammonium + L-cysteine  (cytoplasm)
   Genes: YALI0D00605g or YALI0F05874g
   Evidence: PMID 1577698

10. cystathionine gamma-synthase, EC 2.5.1.48
   L-cysteine + O-acetyl-L-homoserine -> acetate + H+ + L-cystathionine  (cytoplasm)
   Genes: YALI0D17402g
   Evidence: PMID 10821189
   KEGG R03217
   Note: Reaction included due to orthology and bidirectional BLAST with S. cerevisiae gene, added by getModelFromHomology

11. O-succinylhomoserine lyase (L-cysteine), EC 4.4.1.1
   L-cysteine + O-succinyl-L-homoserine <-> H+ + L-cystathionine + succinate  (cytoplasm)
   Genes: YALI0D00605g or YALI0F05874g
   Evidence: PMID 8511969
   KEGG R03260

Genes: YALI0E12683g, YALI0D00605g, YALI0F05874g, YALI0D17402g, YALI0F29843g, YALI0D03619g, YALI0B08184g, YALI0D27126g, YALI0E19448g, YALI0F01496g, YALI0E18029g

Subsystem: Selenocompound metabolism